De Novo Triacylglycerol Biosynthesis TG(22:1(13Z)/18:4(6Z,9Z,12Z,15Z)/18:3(6Z,9Z,12Z)) (PW174179)

Organism: Rattus norvegicus
Category: Metabolic
Propagated by homology from PW024585

Description:
A triglyceride (TG, triacylglycerol, TAG, or triacylglyceride) is an ester derived from glycerol and three fatty acids. Triglycerides are the main constituents of body fat in humans and other animals, as well as vegetable fat. They are also present in the blood to enable the bidirectional transference of adipose fat and blood glucose from the liver, and are a major component of human skin oils. (Wikipedia) De novo biosynthesis of triglycerides is also known as the phosphatidic acid pathway, and it is mainly associated with the liver and adipose tissue. All membrane-localized enzymes are coloured dark green in the image. First, dihydroxyacetone phosphate (or glycerone phosphate) from glycolysis is used by the cytosolic enzyme glycerol-3-phosphate dehydrogenase [NAD(+)] to synthesize sn-glycerol 3-phosphate. Second, the mitochondrial outer membrane enzyme glycerol-3-phosphate acyltransferase esterifies an acyl-group to the sn-1 position of sn-glycerol 3-phosphate to form 1-acyl-sn-glycerol 3-phosphate (lysophosphatidic acid or LPA). The next three steps are localized to the endoplasmic reticulum membrane. The enzyme 1-acyl-sn-glycerol-3-phosphate acyltransferase converts LPA into phosphatidic acid (1,2-diacyl-sn-glycerol 3-phosphate) by esterifying an acyl-group to the sn-2 position of the glycerol backbone. Next, magnesium-dependent phosphatidate phosphatase catalyzes the conversion of phosphatidic acid into diacylglycerol. Last, the enzyme diacylglycerol O-acyltransferase synthesizes triacylglycerol from diacylglycerol and a fatty acyl-CoA.

Proteins:
Glycerol-3-phosphate dehydrogenase [NAD(+)], cytoplasmic (Gpd1, Q5I0F4)

Metabolites:
Coenzyme A; DG(22:1(13Z)/18:4(6Z,9Z,12Z,15Z)/0:0); Dihydroxyacetone phosphate; Erucoyl-CoA; Glycerol 3-phosphate; Hydrogen Ion; LysoPA(22:1(13Z)/0:0); NAD; NADH; PA(22:1(13Z)/18:4(6Z,9Z,12Z,15Z)); Phosphate; Stearidonoyl-CoA; TG(22:1(13Z)/18:4(6Z,9Z,12Z,15Z)/18:3(6Z,9Z,12Z)); Water; γ-Linolenoyl-CoA

Reactions among these elements:
1. Dihydroxyacetone phosphate + NADH => Glycerol 3-phosphate + NAD; catalyst: Glycerol-3-phosphate dehydrogenase [NAD(+)], cytoplasmic
2. Erucoyl-CoA + Glycerol 3-phosphate => Coenzyme A + LysoPA(22:1(13Z)/0:0); catalyst: Glycerol-3-phosphate acyltransferase (Gpat2)
3. LysoPA(22:1(13Z)/0:0) + Stearidonoyl-CoA => Coenzyme A + PA(22:1(13Z)/18:4(6Z,9Z,12Z,15Z)); catalyst: 1-Acyl-sn-glycerol-3-phosphate acyltransferase
4. PA(22:1(13Z)/18:4(6Z,9Z,12Z,15Z)) + Water => DG(22:1(13Z)/18:4(6Z,9Z,12Z,15Z)/0:0) + Phosphate; catalyst: Phosphatidate phosphatase
5. DG(22:1(13Z)/18:4(6Z,9Z,12Z,15Z)/0:0) + γ-Linolenoyl-CoA => TG(22:1(13Z)/18:4(6Z,9Z,12Z,15Z)/18:3(6Z,9Z,12Z)) + Coenzyme A; catalyst: Diacylglycerol O-acyltransferase